KBase model GCF_000024405.1: Inorganic Ion Transport and Metabolism
Organism: Sebaldella termitidis ATCC 33386
7 reactions and 14 genes.
The model file names no subsystems; reactions are grouped by the subsystem or pathway that their identifiers have in BiGG, VMH, KEGG or MetaCyc, so a group may be only a fragment of its pathway.

reaction | equation | compartment | EC | gene rule | PMID
nitrite transport in via proton symport, reversible | H+ [extracellular space] + Nitrite [extracellular space] ⇌ H+ [cytosol] + Nitrite [cytosol] | several | - | STERM_RS15600 | -
Cadmium-translocating P-type ATPase | H2O [cytosol] + ATP [cytosol] + Cd2+ [cytosol] → ADP [cytosol] + Phosphate [cytosol] + H+ [cytosol] + Cd2+ [extracellular space] | several | 3.6.3.3, 3.6.3.46, 3.A.3.-.- | STERM_RS18185 and STERM_RS04470 and STERM_RS07865 | -
iron (II) transport via ABC system | H2O [cytosol] + ATP [cytosol] + Fe2+ [extracellular space] → ADP [cytosol] + Phosphate [cytosol] + H+ [cytosol] + Fe2+ [cytosol] | several | - | STERM_RS03130 | -
phosphate-transporting ATPase | H2O [cytosol] + ATP [cytosol] + Phosphate [extracellular space] ⇌ ADP [cytosol] + 2 Phosphate [cytosol] + H+ [cytosol] | several | 3.6.3.27, 3.A.1.7.-, 7.3.2.1 | STERM_RS20240 and STERM_RS20235 and STERM_RS20245 and STERM_RS16670 and STERM_RS01465 and STERM_RS16675 | -
zinc transport via ABC system | H2O [cytosol] + ATP [cytosol] + Zn2+ [extracellular space] → ADP [cytosol] + Phosphate [cytosol] + Zn2+ [cytosol] + H+ [cytosol] | several | 3.A.1.15.-, 7.2.2.s | STERM_RS18870 and STERM_RS18880 and STERM_RS18875 | -
ATP phosphohydrolase (ferric-ion-transporting) | H2O [cytosol] + ATP [cytosol] + fe3 [extracellular space] → ADP [cytosol] + Phosphate [cytosol] + H+ [cytosol] + fe3 [cytosol] | several | 3.6.3.30, 7.2.2.e | - | -
Mercury (Hg+2) ABC transporter | H2O [cytosol] + ATP [cytosol] + Hg2+ [cytosol] → ADP [cytosol] + Phosphate [cytosol] + H+ [cytosol] + Hg2+ [extracellular space] | several | - | STERM_RS18185 and STERM_RS04470 and STERM_RS07865 | -

Genes: STERM_RS15600, STERM_RS18185, STERM_RS04470, STERM_RS07865, STERM_RS03130, STERM_RS20240, STERM_RS20235, STERM_RS20245, STERM_RS16670, STERM_RS01465, STERM_RS16675, STERM_RS18870, STERM_RS18880, STERM_RS18875